Degradation of aromatic compounds - Salinibacterium sp. UTAS2018
KEGG pathway sala01220
Organism: Salinibacterium sp. UTAS2018 (Prokaryotes > Bacteria > Actinomycetota > Salinibacterium)
Projected from a reference pathway through KEGG orthologs, so not all of it need apply to this organism.
Only part of this genome's gene assignments is listed here.
Class: Pathway map

Reactions
  Catechol => 2-Hydroxymuconate semialdehyde. Catechol + Oxygen <=> 2-Hydroxymuconate semialdehyde (R00816, EC 1.13.11.2). Catalysed by catechol 2,3-dioxygenase: ESZ53_08360.
  2-Hydroxymuconate semialdehyde => 2-Hydroxymuconate. 2-Hydroxymuconate semialdehyde + NAD+ + H2O <=> 2-Hydroxymuconate + NADH + H+ (R02762, EC 1.2.1.85). Catalysed by aminomuconate-semialdehyde/2-hydroxymuconate-6-semialdehyde dehydrogenase: ESZ53_13890.
  4-Methylcatechol => 2-Hydroxy-5-methyl-cis,cis-muconic semialdehyde. 4-Methylcatechol + Oxygen <=> 2-Hydroxy-5-methyl-cis,cis-muconic semialdehyde (R05295, EC 1.13.11.2). Catalysed by catechol 2,3-dioxygenase: ESZ53_08360.
  2-Hydroxy-5-methyl-cis,cis-muconic semialdehyde => 2-Hydroxy-5-methyl-cis,cis-muconate. 2-Hydroxy-5-methyl-cis,cis-muconic semialdehyde + NAD+ + H2O <=> 2-Hydroxy-5-methyl-cis,cis-muconate + NADH + H+ (R05353, EC 1.2.1.85). Catalysed by aminomuconate-semialdehyde/2-hydroxymuconate-6-semialdehyde dehydrogenase: ESZ53_13890.
  3,4-Dihydroxyphenylacetate => 2-Hydroxy-5-carboxymethylmuconate semialdehyde. 3,4-Dihydroxyphenylacetate + Oxygen <=> 2-Hydroxy-5-carboxymethylmuconate semialdehyde (R03303, EC 1.13.11.15). Catalysed by 3,4-dihydroxyphenylacetate 2,3-dioxygenase: ESZ53_13895.
  2,3-Dihydroxytoluene => 2-Hydroxy-6-keto-2,4-heptadienoate. 2,3-Dihydroxytoluene + Oxygen <=> 2-Hydroxy-6-keto-2,4-heptadienoate (R04089, EC 1.13.11.2). Catalysed by catechol 2,3-dioxygenase: ESZ53_08360.
  epsilon-Caprolactone => 6-Hydroxyhexanoic acid. epsilon-Caprolactone + H2O <=> 6-Hydroxyhexanoic acid (R03751, EC 3.1.1.17). Catalysed by gluconolactonase: ESZ53_09160.
  3-Vinylcatechol => 2-Hydroxy-6-oxoocta-2,4,7-trienoate. 3-Vinylcatechol + Oxygen <=> 2-Hydroxy-6-oxoocta-2,4,7-trienoate (R05404, EC 1.13.11.2). Catalysed by catechol 2,3-dioxygenase: ESZ53_08360.
  1-Hydroxymethylnaphthalene => 1-Naphthaldehyde. 1-Hydroxymethylnaphthalene + NAD+ <=> 1-Naphthaldehyde + NADH + H+ (R06917, EC 1.1.1.1). Catalysed by alcohol dehydrogenase, propanol-preferring: ESZ53_01825, ESZ53_02280.
  (2-Naphthyl)methanol => 2-Naphthaldehyde. (2-Naphthyl)methanol + NAD+ <=> 2-Naphthaldehyde + NADH + H+ (R06927, EC 1.1.1.1). Catalysed by alcohol dehydrogenase, propanol-preferring: ESZ53_01825, ESZ53_02280.
